EMBL GEMs Corynebacterium glucuronolyticum DSM 44120: Galactose metabolism
Organism: Corynebacterium glucuronolyticum DSM 44120
4 reactions and 3 genes.
The model file names no subsystems; reactions are grouped by the subsystem or pathway that their identifiers have in BiGG, VMH, KEGG or MetaCyc, so a group may be only a fragment of its pathway.

reaction | equation | compartment | EC | gene rule | PMID
Galactose 1 phosphate uridylyltransferase | Alpha-D-Galactose 1-phosphate + H+ + UTP ⇌ Diphosphate + UDPgalactose | cytosol | 2.7.7.64 | WP_005389563.1 or galT [WP_084036150_1] | -
Raffinose galactohydrolase | H2O + Raffinose → D-Galactose + Sucrose | cytosol | 3.2.1.22 | - | -
Beta-glucuronidase (tryptophanyl) | H2O + Tryptophanyl-beta-D-glucuronide → D-Glucuronate + H+ + L-Tryptophan | cytosol | - | uidA [WP_084036099_1] | -
Glucuronosyltransferase (tryptophanyl) | L-Tryptophan + UDP-D-glucuronate ⇌ UDP + Tryptophanyl-beta-D-glucuronide | cytosol | - | - | -

Genes: WP_005389563.1, galT, uidA